Aminosugar metabolism in Enterococcus faecalis SF19
Subsystem of AGORA2 Enterococcus faecalis SF19, a genome-scale metabolic model of Enterococcus faecalis SF19, version 2.01. It holds 12 reactions and 16 genes.

- N-acetyl-D-glucosamine + ATP → N-acetyl-D-glucosamine 6-phosphate(2-) + ADP + H+ in the cytosol. N-Acetylglucosamine Kinase (EC 2.7.1.59), no gene assigned.
- N-acetyl-D-glucosamine 6-phosphate(2-) + H2O → Acetate + D-Glucosamine 6-phosphate in the cytosol. N-Acetylglucosamine-6-Phosphate Deacetylase (EC 3.5.1.25), encoded by UCW_RS16555 or UCW_RS08905.
- D-Glucosamine 6-phosphate + H2O → D-Fructose 6-phosphate + Ammonium in the cytosol. Glucosamine-6-Phosphate Deaminase (EC 3.5.99.6), encoded by UCW_RS18750 or UCW_RS18825.
- D-Fructose 6-phosphate + L-glutamine → D-Glucosamine 6-phosphate + L-glutamate in the cytosol. Glutamine-Fructose-6-Phosphate Transaminase (EC 2.6.1.16), encoded by 1158629.3.2033.peg.
- N-acetyl-D-mannosamine 6-phosphate(2-) ⇌ N-acetyl-D-glucosamine 6-phosphate(2-) in the cytosol. N-acetylmannosamine 6-phosphate epimerase (EC 5.1.3.9), encoded by UCW_RS19075.
- N-Acetyl-D-glucosamine 1-phosphate + H+ + UTP → Diphosphate + UDP-N-acetyl-alpha-D-glucosamine(2-) in the cytosol. UDP-N-Acetylglucosamine Diphosphorylase (EC 2.7.7.23), encoded by 1158629.3.99_5_4.peg.
- UDP-N-acetyl-alpha-D-glucosamine(2-) ⇌ UDP-N-acetyl-D-mannosamine in the cytosol. UDP-N-acetylglucosamine 2-epimerase (EC 5.1.3.14), encoded by UCW_RS15770.
- UDP-N-acetyl-D-mannosamine + Undecaprenyl diphospho N-acetyl-glucosamine ⇌ N-Acetyl-beta-D-mannosaminyl-1,4-N-acetyl-D- glucosaminyldiphosphoundecaprenol + H+ + UDP in the cytosol. beta-1,4-N-acetylmannosaminyltransferase (EC 2.4.1.187), encoded by UCW_RS08210.
- H2O + UDP-N-acetyl-alpha-D-glucosamine(2-) ⇌ N-acetyl-D-mannosamine + H+ + UDP in the cytosol. UDP-N-acetyl-D-glucosamine 2-epimerase (Hydrolysis) (EC 3.2.1.183, 5.1.3.14, 5.1.3.7), encoded by UCW_RS15770.
- UDP-N-acetyl-alpha-D-glucosamine(2-) ⇌ UDP-N-acetyl-D-galactosamine(2-) in the cytosol. UDP-N-Acetylglucosamine 4-Epimerase (EC 5.1.3.7), encoded by UCW_RS05615 or UCW_RS12670 or UCW_RS15165 or UCW_RS07710.
- Phosphoenolpyruvate + UDP-N-acetyl-alpha-D-glucosamine(2-) ⇌ phosphate + UDP-N-acetyl-3-O-(1-carboxyvinyl)-D-glucosamine in the cytosol. UDP-N-acetylglucosamine 1-carboxyvinyltransferase (EC 2.5.1.7), encoded by UCW_RS14340 or UCW_RS08190.
- UDP-D-galactose(2-) → UDP-D-galacto-1,4-furanose in the cytosol. UDPgalactopyranose mutase (EC 5.4.99.9), encoded by UCW_RS13950.